Nitrogen metabolism in Saccharomyces cerevisiae S288C
Subsystem of Model Exported from COBRA Toolbox (hongzhonglu/yeast_GEM_multi_omics_analysis), a genome-scale metabolic model of Saccharomyces cerevisiae S288C. It holds 5 reactions and 1 gene.

reaction | equation | compartment | EC | gene rule | PMID
r_1664: bicarbonate formation | CO2 + H2O <-> bicarbonate + H+ | cytoplasm | - | - | -
r_1665: bicarbonate formation | CO2 + H2O <-> bicarbonate + H+ | cytoplasm | - | - | -
r_1668: bicarbonate formation | CO2 + H2O <-> bicarbonate + H+ | cytoplasm | - | - | -
r_4254: nitric oxide, NADH2:oxygen oxidoreductase | NADH + 2 oxygen + 2 nitric oxide -> H+ + NAD + 2 nitrate | cytoplasm | - | YHB1 | -
r_4255: nitric oxide, NADPH2:oxygen oxidoreductase | NADPH + 2 oxygen + 2 nitric oxide -> H+ + NADP(+) + 2 nitrate | cytoplasm | - | YHB1 | -